Purine catabolism in Bifidobacterium bifidum PRL2010
Subsystem of AGORA 1.03 Bifidobacterium bifidum PRL2010, a genome-scale metabolic model of Bifidobacterium bifidum PRL2010. It holds 4 reactions and 6 genes.

- 5-amino-1-(5-phospho-D-ribosyl)imidazole-4-carboxylate + H+ => 5-amino-1-(5-phospho-D-ribosyl)imidazole + CO2 in the cytosol. 5aizc decarboxylase, encoded by 702459.6.peg.1393 or 702459.6.peg.1394.
- Adenosine + H2O => Adenine + D-ribose in the cytosol. adenosine hydrolase (EC 3.2.2.1, 3.2.2.7, 3.2.2.8), encoded by 702459.6.peg.477.
- H2O + IMP => Inosine + phosphate in the cytosol. 5-Nucleotidase (IMP) (EC 3.1.3.5, 3.1.3.99), encoded by 702459.6.peg.1575.
- Diphosphate + Xanthosine 5-phosphate <=> 5-Phospho-alpha-D-ribose 1-diphosphate + Xanthine in the cytosol. Xanthine phosphoribosyltransferase, reversible, encoded by 702459.6.peg.1515 or 702459.6.peg.833.